One subsystem of allOutput (diCenzo-GC/S_meliloti_pSymA_swapping), a genome-scale metabolic model of an organism or community that the file does not name: 18 reactions and 13 genes.
The model file names no subsystems; reactions are grouped by the subsystem or pathway that their identifiers have in BiGG, VMH, KEGG or MetaCyc, so a group may be only a fragment of its pathway.

reaction | equation | compartment | EC | gene rule | PMID
Acetyl-CoA:acetyl-CoA C-acetyltransferase | Acetyl-CoA + Butyryl-CoA ⇌ CoA + 3-Oxohexanoyl-CoA | cytosol | 2.3.1.16, 2.3.1.9 | (Annotated_BL225C.CDS.8577 or Annotated_BL225C.CDS.7301 or Annotated_BL225C.CDS.7643) or (Annotated_BL225C.CDS.13441 or Annotated_BL225C.CDS.7301 or Annotated_BL225C.CDS.7643 or Annotated_BL225C.CDS.11809 or Annotated_BL225C.CDS.10169) | -
(S)-Hydroxyhexanoyl-CoA:NAD+ oxidoreductase | NAD + (S)-Hydroxyhexanoyl-CoA ⇌ NADH + H+ + 3-Oxohexanoyl-CoA | cytosol | 1.1.1.211, 1.1.1.35 | (Annotated_BL225C.CDS.9206 or Annotated_BL225C.CDS.7300) and Annotated_BL225C.CDS.7300 | -
Octanoyl-CoA:acetyl-CoA C-acyltransferase | Acetyl-CoA + Octanoyl-CoA ⇌ CoA + 3-Oxodecanoyl-CoA | cytosol | 2.3.1.16 | Annotated_BL225C.CDS.8577 or Annotated_BL225C.CDS.7301 or Annotated_BL225C.CDS.7643 | -
(S)-Hydroxydecanoyl-CoA:NAD+ oxidoreductase | NAD + (S)-Hydroxydecanoyl-CoA ⇌ NADH + H+ + 3-Oxodecanoyl-CoA | cytosol | 1.1.1.211, 1.1.1.35 | (Annotated_BL225C.CDS.9206 or Annotated_BL225C.CDS.7300) and Annotated_BL225C.CDS.7300 | -
myristoyl-CoA:acetylCoA C-myristoyltransferase | Acetyl-CoA + Myristoyl-CoA ⇌ CoA + 3-Oxopalmitoyl-CoA | cytosol | 2.3.1.155, 2.3.1.16 | Annotated_BL225C.CDS.8577 or Annotated_BL225C.CDS.7301 or Annotated_BL225C.CDS.7643 | -
(S)-3-Hydroxyhexadecanoyl-CoA:NAD+ oxidoreductase | NAD + (S)-3-Hydroxyhexadecanoyl-CoA ⇌ NADH + H+ + 3-Oxopalmitoyl-CoA | cytosol | 1.1.1.211, 1.1.1.35 | (Annotated_BL225C.CDS.9206 or Annotated_BL225C.CDS.7300) and Annotated_BL225C.CDS.7300 | -
(S)-3-Hydroxydodecanoyl-CoA hydro-lyase | (S)-3-Hydroxydodecanoyl-CoA ⇌ H2O + (2E)-Dodecenoyl-CoA | cytosol | 4.2.1.17, 4.2.1.74 | (Annotated_BL225C.CDS.13395 or Annotated_BL225C.CDS.8012 or Annotated_BL225C.CDS.9238 or Annotated_BL225C.CDS.7633) or (Annotated_BL225C.CDS.10955) | -
(S)-3-Hydroxyhexadecanoyl-CoA hydro-lyase | (S)-3-Hydroxyhexadecanoyl-CoA ⇌ H2O + (2E)-Hexadecenoyl-CoA | cytosol | 4.2.1.17, 4.2.1.74 | (Annotated_BL225C.CDS.13395 or Annotated_BL225C.CDS.8012 or Annotated_BL225C.CDS.9238 or Annotated_BL225C.CDS.7633) or (Annotated_BL225C.CDS.10955) | -
(S)-3-Hydroxytetradecanoyl-CoA hydro-lyase | (S)-3-Hydroxytetradecanoyl-CoA ⇌ H2O + (2E)-Tetradecenoyl-CoA | cytosol | 4.2.1.17, 4.2.1.74 | (Annotated_BL225C.CDS.13395 or Annotated_BL225C.CDS.8012 or Annotated_BL225C.CDS.9238 or Annotated_BL225C.CDS.7633) or (Annotated_BL225C.CDS.10955) | -
(S)-3-Hydroxydodecanoyl-CoA:NAD+ oxidoreductase | NAD + (S)-3-Hydroxydodecanoyl-CoA ⇌ NADH + H+ + 3-Oxododecanoyl-CoA | cytosol | 1.1.1.211, 1.1.1.35 | (Annotated_BL225C.CDS.9206 or Annotated_BL225C.CDS.7300) and Annotated_BL225C.CDS.7300 | -
Decanoyl-CoA:acetyl-CoA C-acyltransferase | Acetyl-CoA + Decanoyl-CoA ⇌ CoA + 3-Oxododecanoyl-CoA | cytosol | 2.3.1.16 | Annotated_BL225C.CDS.8577 or Annotated_BL225C.CDS.7301 or Annotated_BL225C.CDS.7643 | -
(S)-Hydroxydecanoyl-CoA hydro-lyase | (S)-Hydroxydecanoyl-CoA ⇌ H2O + (2E)-Decenoyl-CoA | cytosol | 4.2.1.17, 4.2.1.74 | (Annotated_BL225C.CDS.13395 or Annotated_BL225C.CDS.8012 or Annotated_BL225C.CDS.9238 or Annotated_BL225C.CDS.7633) or (Annotated_BL225C.CDS.10955) | -
(S)-Hydroxyoctanoyl-CoA:NAD+ oxidoreductase | NAD + (S)-Hydroxyoctanoyl-CoA ⇌ NADH + H+ + 3-Oxooctanoyl-CoA | cytosol | 1.1.1.211, 1.1.1.35 | (Annotated_BL225C.CDS.9206 or Annotated_BL225C.CDS.7300) and Annotated_BL225C.CDS.7300 | -
Hexanoyl-CoA:acetyl-CoA C-acyltransferase | Acetyl-CoA + Hexanoyl-CoA ⇌ CoA + 3-Oxooctanoyl-CoA | cytosol | 2.3.1.16 | Annotated_BL225C.CDS.8577 or Annotated_BL225C.CDS.7301 or Annotated_BL225C.CDS.7643 | -
(S)-Hydroxyoctanoyl-CoA hydro-lyase | (S)-Hydroxyoctanoyl-CoA ⇌ H2O + (2E)-Octenoyl-CoA | cytosol | 4.2.1.17, 4.2.1.74 | (Annotated_BL225C.CDS.13395 or Annotated_BL225C.CDS.8012 or Annotated_BL225C.CDS.9238 or Annotated_BL225C.CDS.7633) or (Annotated_BL225C.CDS.10955) | -
(S)-Hydroxyhexanoyl-CoA hydro-lyase | (S)-Hydroxyhexanoyl-CoA ⇌ H2O + (2E)-Hexenoyl-CoA | cytosol | 4.2.1.-, 4.2.1.17, 4.2.1.74 | (Annotated_BL225C.CDS.13395 or Annotated_BL225C.CDS.8012 or Annotated_BL225C.CDS.9238 or Annotated_BL225C.CDS.7633) or (Annotated_BL225C.CDS.10955) | -
Lauroyl-CoA:acetyl-CoA C-acyltransferase | Acetyl-CoA + Lauroyl-CoA ⇌ CoA + 3-Oxotetradecanoyl-CoA | cytosol | 2.3.1.16 | Annotated_BL225C.CDS.8577 or Annotated_BL225C.CDS.7301 or Annotated_BL225C.CDS.7643 | -
(S)-3-Hydroxytetradecanoyl-CoA:NAD+ oxidoreductase | NAD + (S)-3-Hydroxytetradecanoyl-CoA ⇌ NADH + H+ + 3-Oxotetradecanoyl-CoA | cytosol | 1.1.1.211, 1.1.1.35 | (Annotated_BL225C.CDS.9206 or Annotated_BL225C.CDS.7300) and Annotated_BL225C.CDS.7300 | -

Subsystem: Fatty acid elongation